One subsystem of 626523.3 (emmamglass/ProbioticsAndWomensHealth), a genome-scale metabolic model of Shuttleworthella satelles DSM 14600: 5 reactions and 2 genes.
The model file names no subsystems; reactions are grouped by the subsystem or pathway that their identifiers have in BiGG, VMH, KEGG or MetaCyc, so a group may be only a fragment of its pathway.
The model names genes by KEGG entries, such as rgn:RGna_15045. These are probably homologs, not this organism's own genes.

1. Propanal:Nad+ Oxidoreductase (Coa-Acylating), EC 1.2.1.-, 1.2.1.87
   Propanal + NAD + CoA <-> NADH + H+ + Propionyl-CoA  (cytosol)
   Genes: rgn:RGna_15045

2. rxn03603, EC 1.14.12.-
   Toluate + NADPH + O2 + H+ -> 4-Methylcyclohexa-3,5-diene-1,2-cis-diol-1-carboxylic acid + NADP  (cytosol)
   Genes: bcoh:BC6307_06760

3. rxn03728, EC 1.14.12.-
   o-Toluate + NADH + O2 + H+ -> 1,2-Dihydroxy-6-methylcyclohexa-3,5-dienecarboxylate + NAD  (cytosol)
   Genes: bcoh:BC6307_06760

4. benzoate 1,2-dioxygenase, EC 1.14.12.-
   NADH + O2 + H+ + Toluate -> 4-Methylcyclohexa-3,5-diene-1,2-cis-diol-1-carboxylic acid + NAD  (cytosol)
   Genes: bcoh:BC6307_06760

5. benzoate 1,2-dioxygenase, EC 1.14.12.-
   m-toluate + NADH + O2 + H+ -> 1,2-Dihydroxy-3-methylcyclohexa-3,5-dienecarboxylate + NAD  (cytosol)
   Genes: bcoh:BC6307_06760

Genes: rgn:RGna_15045, bcoh:BC6307_06760

Subsystem: Xylene degradation